De Novo Triacylglycerol Biosynthesis TG(8:0/14:0/i-16:0) (SMP0037211, PW038114)

Organism: Homo sapiens
Category: Metabolic

Summary:
A triglyceride (TG, triacylglycerol, TAG, or triacylglyceride) is an ester derived from glycerol and three fatty acids. Triglycerides are the main constituents of body fat in humans and other animals, as well as vegetable fat. They are also present in the blood to enable the bidirectional transference of adipose fat and blood glucose from the liver, and are a major component of human skin oils. (Wikipedia) De novo biosynthesis of triglycerides is also known as the phosphatidic acid pathway, and it is mainly associated with the liver and adipose tissue. All membrane-localized enzymes are coloured dark green in the image. First, dihydroxyacetone phosphate (or glycerone phosphate) from glycolysis is used by the cytosolic enzyme glycerol-3-phosphate dehydrogenase [NAD(+)] to synthesize sn-glycerol 3-phosphate. Second, the mitochondrial outer membrane enzyme glycerol-3-phosphate acyltransferase esterifies an acyl-group to the sn-1 position of sn-glycerol 3-phosphate to form 1-acyl-sn-glycerol 3-phosphate (lysophosphatidic acid or LPA). The next three steps are localized to the endoplasmic reticulum membrane. The enzyme 1-acyl-sn-glycerol-3-phosphate acyltransferase converts LPA into phosphatidic acid (1,2-diacyl-sn-glycerol 3-phosphate) by esterifying an acyl-group to the sn-2 position of the glycerol backbone. Next, magnesium-dependent phosphatidate phosphatase catalyzes the conversion of phosphatidic acid into diacylglycerol. Last, the enzyme diacylglycerol O-acyltransferase synthesizes triacylglycerol from diacylglycerol and a fatty acyl-CoA.

Steps:
1. NADH + Dihydroxyacetone phosphate + Hydrogen Ion => NAD + Glycerol 3-phosphate; enzyme: Glycerol-3-phosphate dehydrogenase [NAD(+)], cytoplasmic (GPD1)
2. Octanoyl-CoA + Glycerol 3-phosphate => Coenzyme A + LPA(8:0/0:0); enzyme: Glycerol-3-phosphate acyltransferase 1, mitochondrial (GPAM)
3. LPA(8:0/0:0) + Tetradecanoyl-CoA => Coenzyme A + PA(8:0/14:0); enzyme: 1-acyl-sn-glycerol-3-phosphate acyltransferase alpha (AGPAT1)
4. Water + PA(8:0/14:0) => DG(8:0/14:0/0:0) + Phosphate; enzyme: Phosphatidate phosphatase LPIN1 (LPIN1)
5. Isohexadecanoyl-CoA + DG(8:0/14:0/0:0) => Coenzyme A + TG(8:0/14:0/i-16:0); enzyme: Diacylglycerol O-acyltransferase 1 (DGAT1)

Linked pathways:
Glycolysis via Dihydroxyacetone phosphate

Proteins:
Glycerol-3-phosphate acyltransferase 1, mitochondrial (GPAM, Q9HCL2); Glycerol-3-phosphate dehydrogenase [NAD(+)], cytoplasmic (GPD1, P21695); 1-acyl-sn-glycerol-3-phosphate acyltransferase alpha (AGPAT1, Q99943); Diacylglycerol O-acyltransferase 1 (DGAT1, O75907); Phosphatidate phosphatase LPIN1 (LPIN1, Q14693)

Metabolites:
Coenzyme A; DG(8:0/14:0/0:0); Dihydroxyacetone phosphate; Glycerol 3-phosphate; Hydrogen Ion; Isohexadecanoyl-CoA; LPA(8:0/0:0); NAD; NADH; Octanoyl-CoA; PA(8:0/14:0); Phosphate; TG(8:0/14:0/i-16:0); Tetradecanoyl-CoA; Water

References:
PMID 18238778, PMID 21873652, PMID 16214399, PMID 8944226, PMID 24549054, PMID 7772607, PMID 14702039, PMID 17974005